A KEGG organism pathway
Organism: Anaeromyxobacter dehalogenans 2CP-C (Prokaryotes > Bacteria > Myxococcota > Anaeromyxobacter)
Projected from a reference pathway through KEGG orthologs, so not all of it need apply to this organism.

Reaction sequence 1:
1) L-Aspartate => 4-Phospho-L-aspartate. ATP + L-Aspartate <=> ADP + 4-Phospho-L-aspartate (R00480, EC 2.7.2.4). Catalysed by aspartate kinase: Adeh_1815, Adeh_3589.
2) 4-Phospho-L-aspartate => L-Aspartate 4-semialdehyde. L-Aspartate 4-semialdehyde + Orthophosphate + NADP+ <=> 4-Phospho-L-aspartate + NADPH + H+ (R02291, EC 1.2.1.11). Catalysed by aspartate-semialdehyde dehydrogenase: Adeh_0382, Adeh_3578.
3) L-Aspartate 4-semialdehyde <=> L-Homoserine. L-Homoserine + NAD+ <=> L-Aspartate 4-semialdehyde + NADH + H+ (R01773, EC 1.1.1.3). Catalysed by homoserine dehydrogenase: Adeh_1638, Adeh_3931. Alternatively: L-Homoserine + NADP+ <=> L-Aspartate 4-semialdehyde + NADPH + H+ (R01775, EC 1.1.1.3). Catalysed by homoserine dehydrogenase: Adeh_1638, Adeh_3931.
4) L-Homoserine => O-Phospho-L-homoserine. ATP + L-Homoserine <=> ADP + O-Phospho-L-homoserine (R01771, EC 2.7.1.39). Catalysed by homoserine kinase type II: Adeh_3331.
5) O-Phospho-L-homoserine => L-Threonine. O-Phospho-L-homoserine + H2O <=> L-Threonine + Orthophosphate (R01466, EC 4.2.3.1). Catalysed by threonine synthase: Adeh_1723.

Reaction sequence 2:
1) Glycine + Lipoylprotein <=> [Protein]-S8-aminomethyldihydrolipoyllysine + CO2 (R03425, EC 1.4.4.2). Catalysed by glycine cleavage system P protein (glycine dehydrogenase) subunit 1: Adeh_1243; glycine cleavage system P protein (glycine dehydrogenase) subunit 2: Adeh_1242.
2) [Protein]-S8-aminomethyldihydrolipoyllysine + Tetrahydrofolate <=> Dihydrolipoylprotein + 5,10-Methylenetetrahydrofolate + Ammonia (R04125, EC 2.1.2.10). Catalysed by glycine cleavage system T protein (aminomethyltransferase): Adeh_1245.
3) Dihydrolipoylprotein => Lipoylprotein. Dihydrolipoylprotein + NAD+ <=> Lipoylprotein + NADH + H+ (R03815, EC 1.8.1.4). Catalysed by dihydrolipoyl dehydrogenase: Adeh_1822.
4) From the substrate of step 2: Glycine + Tetrahydrofolate => Ammonia + 5,10-Methylenetetrahydrofolate. Glycine + Tetrahydrofolate + NAD+ <=> 5,10-Methylenetetrahydrofolate + Ammonia + CO2 + NADH + H+ (R01221, EC 1.4.1.27). Catalysed by glycine cleavage system P protein (glycine dehydrogenase) subunit 1: Adeh_1243; glycine cleavage system P protein (glycine dehydrogenase) subunit 2: Adeh_1242; dihydrolipoyl dehydrogenase: Adeh_1822; glycine cleavage system T protein (aminomethyltransferase): Adeh_1245; glycine cleavage system H protein: Adeh_1244, Adeh_2003, Adeh_2005, Adeh_2307, Adeh_4119.

Reaction sequence 3:
1) L-Serine + L-Homocysteine => L-Cystathionine. L-Serine + L-Homocysteine <=> L-Cystathionine + H2O (R01290, EC 4.2.1.22). Catalysed by cystathionine beta-synthase: Adeh_3300, Adeh_3706.
2) L-Cystathionine <=> L-Cysteine. L-Cystathionine + H2O <=> L-Cysteine + Ammonia + 2-Oxobutanoate (R01001, EC 4.4.1.1). Catalysed by cystathionine gamma-lyase: Adeh_3707.

Reaction sequence 4 (genes listed for only part of it):
1) 3-Phospho-D-glycerate <=> 3-Phosphonooxypyruvate. 3-Phospho-D-glycerate + NAD+ <=> 3-Phosphonooxypyruvate + NADH + H+ (R01513, EC 1.1.1.95). Catalysed by D-3-phosphoglycerate dehydrogenase / 2-oxoglutarate reductase: Adeh_1262, Adeh_2960.
2) 3-Phosphonooxypyruvate <=> O-Phospho-L-serine. O-Phospho-L-serine + 2-Oxoglutarate <=> 3-Phosphonooxypyruvate + L-Glutamate (R04173, EC 2.6.1.52). Catalysed by phosphoserine aminotransferase: Adeh_2622.
3) O-Phospho-L-serine => L-Serine. Reaction R00582. No gene is listed for this step.

Further reactions:
  Glycine <=> L-Serine. 5,10-Methylenetetrahydrofolate + Glycine + H2O <=> Tetrahydrofolate + L-Serine (R00945, EC 2.1.2.1). Catalysed by glycine hydroxymethyltransferase: Adeh_2744.
  L-Serine => Pyruvate. L-Serine <=> Pyruvate + Ammonia (R00220, EC 4.3.1.19). Catalysed by threonine dehydratase: Adeh_3448.
  L-Threonine <=> Glycine. L-Threonine <=> Glycine + Acetaldehyde (R00751, EC 4.1.2.48). Catalysed by threonine aldolase: Adeh_0942.
  Glycine <=> L-2-Amino-3-oxobutanoic acid. Acetyl-CoA + Glycine <=> CoA + L-2-Amino-3-oxobutanoic acid (R00371, EC 2.3.1.29). Catalysed by glycine C-acetyltransferase: Adeh_2094.
  Glycine <=> Glyoxylate. Glycine + 2-Oxoglutarate <=> Glyoxylate + L-Glutamate (R00372, EC 2.6.1.44). Catalysed by alanine-glyoxylate transaminase / serine-glyoxylate transaminase / serine-pyruvate transaminase: Adeh_2994.
  Glycine <=> L-Allothreonine. L-Allothreonine <=> Glycine + Acetaldehyde (R06171, EC 4.1.2.48). Catalysed by threonine aldolase: Adeh_0942.
  L-Allothreonine => L-2-Amino-3-oxobutanoic acid. L-Allothreonine + NADP+ <=> L-2-Amino-3-oxobutanoic acid + NADPH + H+ (R10851, EC 1.1.1.381). Catalysed by 3-hydroxy acid dehydrogenase / malonic semialdehyde reductase: Adeh_1070.
  L-Threonine => 2-Oxobutanoate. L-Threonine <=> 2-Oxobutanoate + Ammonia (R00996, EC 4.3.1.19). Catalysed by threonine dehydratase: Adeh_3448.
  L-Threonine => L-2-Amino-3-oxobutanoic acid. L-Threonine + NAD+ <=> L-2-Amino-3-oxobutanoic acid + NADH + H+ (R01465, EC 1.1.1.103). Catalysed by threonine 3-dehydrogenase: Adeh_2095.
  L-Serine <=> Hydroxypyruvate. L-Serine + Pyruvate <=> Hydroxypyruvate + L-Alanine (R00585, EC 2.6.1.51). Catalysed by alanine-glyoxylate transaminase / serine-glyoxylate transaminase / serine-pyruvate transaminase: Adeh_2994.
  L-Serine <=> Glycine. L-Serine + Glyoxylate <=> Hydroxypyruvate + Glycine (R00588, EC 2.6.1.45). Catalysed by alanine-glyoxylate transaminase / serine-glyoxylate transaminase / serine-pyruvate transaminase: Adeh_2994.
  L-Serine => L-Cysteine. L-Serine + Hydrogen sulfide <=> L-Cysteine + H2O (R00891, EC 4.2.1.22). Catalysed by cystathionine beta-synthase: Adeh_3300, Adeh_3706.
  L-Serine => Phosphatidylserine. CDP-diacylglycerol + L-Serine <=> CMP + Phosphatidylserine (R01800, EC 2.7.8.8). Catalysed by CDP-diacylglycerol---serine O-phosphatidyltransferase: Adeh_3612.
  L-Serine => L-Tryptophan. L-Serine + Indoleglycerol phosphate <=> L-Tryptophan + D-Glyceraldehyde 3-phosphate + H2O (R02722, EC 4.2.1.20). Catalysed by tryptophan synthase alpha chain: Adeh_4058; tryptophan synthase beta chain: Adeh_4057; tryptophan synthase beta chain: Adeh_3748.
  D-Glycerate => 2-Phospho-D-glycerate. D-Glycerate + ATP <=> 2-Phospho-D-glycerate + ADP (R08572, EC 2.7.1.165). Catalysed by glycerate 2-kinase: Adeh_3968.
  2-Phospho-D-glycerate <=> 3-Phospho-D-glycerate (R01518, EC 5.4.2.12). Catalysed by 2,3-bisphosphoglycerate-independent phosphoglycerate mutase: Adeh_0235, Adeh_2477.

Name of this pathway: Glycine, serine and threonine metabolism - Anaeromyxobacter dehalogenans 2CP-C
KEGG pathway ade00260
Class: Metabolism > Amino acid metabolism

Modules complete in this genome:
  Cysteine biosynthesis, homocysteine + serine => cysteine (M00338)
  Threonine biosynthesis, aspartate => homoserine => threonine (M00018)
  Glycine cleavage system (M00621)
